# Valine, leucine and isoleucine degradation - Paenarthrobacter sp. YJN-5
KEGG pathway payj00280
Organism: Paenarthrobacter sp. YJN-5 (Prokaryotes > Bacteria > Actinomycetota > Paenarthrobacter)
Projected from a reference pathway through KEGG orthologs, so not all of it need apply to this organism.
Only part of this genome's gene assignments is listed here.
Class: Metabolism > Amino acid metabolism

## Reactions
  L-Leucine <=> 4-Methyl-2-oxopentanoate. L-Leucine + 2-Oxoglutarate <=> 4-Methyl-2-oxopentanoate + L-Glutamate (R01090, EC 2.6.1.42). Catalysed by branched-chain amino acid aminotransferase: HMI59_08565.
  4-Methyl-2-oxopentanoate + Thiamin diphosphate => 3-Methyl-1-hydroxybutyl-ThPP. 4-Methyl-2-oxopentanoate + Thiamin diphosphate <=> 3-Methyl-1-hydroxybutyl-ThPP + CO2 (R07601, EC 1.2.4.4). Catalysed by 2-oxoisovalerate dehydrogenase E1 component subunit alpha: pdhA (HMI59_01810), pdhA (HMI59_14235).
  3-Methyl-1-hydroxybutyl-ThPP + Enzyme N6-(lipoyl)lysine <=> [Dihydrolipoyllysine-residue (2-methylpropanoyl)transferase] S-(3-methylbutanoyl)dihydrolipoyllysine + Thiamin diphosphate (R07602, EC 1.2.4.4). Catalysed by 2-oxoisovalerate dehydrogenase E1 component subunit alpha: pdhA.
  [Dihydrolipoyllysine-residue (2-methylpropanoyl)transferase] S-(3-methylbutanoyl)dihydrolipoyllysine => 3-Methylbutanoyl-CoA + Enzyme N6-(dihydrolipoyl)lysine. 3-Methylbutanoyl-CoA + Enzyme N6-(dihydrolipoyl)lysine <=> CoA + [Dihydrolipoyllysine-residue (2-methylpropanoyl)transferase] S-(3-methylbutanoyl)dihydrolipoyllysine (R04097, EC 2.3.1.168). Catalysed by 2-oxoisovalerate dehydrogenase E2 component (dihydrolipoyl transacylase): HMI59_01820.
  Enzyme N6-(dihydrolipoyl)lysine => Enzyme N6-(lipoyl)lysine. Enzyme N6-(dihydrolipoyl)lysine + NAD+ <=> Enzyme N6-(lipoyl)lysine + NADH + H+ (R07618, EC 1.8.1.4). Catalysed by dihydrolipoyl dehydrogenase: lpdA (HMI59_13180).
  3-Methylcrotonyl-CoA => 3-Methylglutaconyl-CoA. ATP + 3-Methylcrotonyl-CoA + HCO3- <=> ADP + Orthophosphate + 3-Methylglutaconyl-CoA (R04138, EC 6.4.1.4). Catalysed by 3-methylcrotonyl-CoA carboxylase beta subunit: HMI59_14210.
  3-Methyl-2-oxobutanoic acid + Thiamin diphosphate => 2-Methyl-1-hydroxypropyl-ThPP. 3-Methyl-2-oxobutanoic acid + Thiamin diphosphate <=> 2-Methyl-1-hydroxypropyl-ThPP + CO2 (R07599, EC 1.2.4.4). Catalysed by 2-oxoisovalerate dehydrogenase E1 component subunit alpha: pdhA.
  2-Methyl-1-hydroxypropyl-ThPP + Enzyme N6-(lipoyl)lysine <=> [Dihydrolipoyllysine-residue (2-methylpropanoyl)transferase] S-(2-methylpropanoyl)dihydrolipoyllysine + Thiamin diphosphate (R07600, EC 1.2.4.4). Catalysed by 2-oxoisovalerate dehydrogenase E1 component subunit alpha: pdhA.
  (S)-3-Methyl-2-oxopentanoic acid + Thiamin diphosphate => 2-Methyl-1-hydroxybutyl-ThPP. (S)-3-Methyl-2-oxopentanoic acid + Thiamin diphosphate <=> 2-Methyl-1-hydroxybutyl-ThPP + CO2 (R07603, EC 1.2.4.4). Catalysed by 2-oxoisovalerate dehydrogenase E1 component subunit alpha: pdhA.
  Enzyme N6-(lipoyl)lysine + 2-Methyl-1-hydroxybutyl-ThPP => [Dihydrolipoyllysine-residue (2-methylpropanoyl)transferase] S-(2-methylbutanoyl)dihydrolipoyllysine + Thiamin diphosphate. 2-Methyl-1-hydroxybutyl-ThPP + Enzyme N6-(lipoyl)lysine <=> [Dihydrolipoyllysine-residue (2-methylpropanoyl)transferase] S-(2-methylbutanoyl)dihydrolipoyllysine + Thiamin diphosphate (R07604, EC 1.2.4.4). Catalysed by 2-oxoisovalerate dehydrogenase E1 component subunit alpha: pdhA.
  [Dihydrolipoyllysine-residue (2-methylpropanoyl)transferase] S-(2-methylbutanoyl)dihydrolipoyllysine => (S)-2-Methylbutanoyl-CoA + Enzyme N6-(dihydrolipoyl)lysine. (S)-2-Methylbutanoyl-CoA + Enzyme N6-(dihydrolipoyl)lysine <=> CoA + [Dihydrolipoyllysine-residue (2-methylpropanoyl)transferase] S-(2-methylbutanoyl)dihydrolipoyllysine (R03174, EC 2.3.1.168). Catalysed by 2-oxoisovalerate dehydrogenase E2 component (dihydrolipoyl transacylase): HMI59_01820.
  Acetyl-CoA <=> Acetoacetyl-CoA. 2 Acetyl-CoA <=> CoA + Acetoacetyl-CoA (R00238, EC 2.3.1.9). Catalysed by acetyl-CoA C-acetyltransferase: HMI59_18965.
  [Dihydrolipoyllysine-residue (2-methylpropanoyl)transferase] S-(2-methylpropanoyl)dihydrolipoyllysine => 2-Methylpropanoyl-CoA + Enzyme N6-(dihydrolipoyl)lysine. 2-Methylpropanoyl-CoA + Enzyme N6-(dihydrolipoyl)lysine <=> CoA + [Dihydrolipoyllysine-residue (2-methylpropanoyl)transferase] S-(2-methylpropanoyl)dihydrolipoyllysine (R02662, EC 2.3.1.168). Catalysed by 2-oxoisovalerate dehydrogenase E2 component (dihydrolipoyl transacylase): HMI59_01820.
  (S)-3-Hydroxyisobutyrate <=> (S)-Methylmalonate semialdehyde. (S)-3-Hydroxyisobutyrate + NAD+ <=> (S)-Methylmalonate semialdehyde + NADH + H+ (R05066, EC 1.1.1.31). Catalysed by 3-hydroxyisobutyrate dehydrogenase: HMI59_18845.
  L-Valine <=> 3-Methyl-2-oxobutanoic acid. L-Valine + 2-Oxoglutarate <=> 3-Methyl-2-oxobutanoic acid + L-Glutamate (R01214, EC 2.6.1.42). Catalysed by branched-chain amino acid aminotransferase: HMI59_08565.
  2-Methyl-3-oxopropanoate => Propanoyl-CoA. 2-Methyl-3-oxopropanoate + CoA + NAD+ <=> Propanoyl-CoA + CO2 + NADH + H+ (R00922, EC 1.2.1.27). Catalysed by malonate-semialdehyde dehydrogenase (acetylating) / methylmalonate-semialdehyde dehydrogenase: HMI59_16455.
  L-Isoleucine <=> (S)-3-Methyl-2-oxopentanoic acid. L-Isoleucine + 2-Oxoglutarate <=> (S)-3-Methyl-2-oxopentanoic acid + L-Glutamate (R02199, EC 2.6.1.42). Catalysed by branched-chain amino acid aminotransferase: HMI59_08565.
  L-3-Aminoisobutanoate <=> (S)-Methylmalonate semialdehyde. L-3-Aminoisobutanoate + 2-Oxoglutarate <=> (S)-Methylmalonate semialdehyde + L-Glutamate (R04188, EC 2.6.1.22). Catalysed by 4-aminobutyrate aminotransferase / (S)-3-amino-2-methylpropionate transaminase / 5-aminovalerate transaminase: gabT (HMI59_05570).
